# Phenylalanine, tyrosine and tryptophan biosynthesis - Staphylococcus aureus subsp. aureus USA300_FPR3757 (CA-MRSA)
KEGG pathway saa00400
Organism: Staphylococcus aureus subsp. aureus USA300_FPR3757 (CA-MRSA) (Prokaryotes > Bacteria > Bacilli > Staphylococcus)
The steps and any description are KEGG's general ones. This genome's genes are matched to them by orthology.
Class: Metabolism > Amino acid metabolism

Shikimate pathway, phosphoenolpyruvate + erythrose-4P => chorismate (module M00022, complete in this genome):
1. Phosphoenolpyruvate + D-Erythrose 4-phosphate => 2-Dehydro-3-deoxy-D-arabino-heptonate 7-phosphate. Phosphoenolpyruvate + D-Erythrose 4-phosphate + H2O <=> 2-Dehydro-3-deoxy-D-arabino-heptonate 7-phosphate + Orthophosphate (R01826, EC 2.5.1.54). Catalysed by 3-deoxy-7-phosphoheptulonate synthase / chorismate mutase: SAUSA300_1683.
2. 2-Dehydro-3-deoxy-D-arabino-heptonate 7-phosphate => 3-Dehydroquinate. 2-Dehydro-3-deoxy-D-arabino-heptonate 7-phosphate <=> 3-Dehydroquinate + Orthophosphate (R03083, EC 4.2.3.4). Catalysed by 3-dehydroquinate synthase: aroB (SAUSA300_1356).
3. 3-Dehydroquinate <=> 3-Dehydroshikimate. 3-Dehydroquinate <=> 3-Dehydroshikimate + H2O (R03084, EC 4.2.1.10). Catalysed by 3-dehydroquinate dehydratase I: aroD (SAUSA300_0787).
4. 3-Dehydroshikimate <=> Shikimate. Shikimate + NADP+ <=> 3-Dehydroshikimate + NADPH + H+ (R02413, EC 1.1.1.25). Catalysed by shikimate dehydrogenase: aroE (SAUSA300_1555).
5. Shikimate => Shikimate 3-phosphate. ATP + Shikimate <=> ADP + Shikimate 3-phosphate (R02412, EC 2.7.1.71). Catalysed by shikimate kinase: aroK (SAUSA300_1499).
6. Shikimate 3-phosphate <=> 5-O-(1-Carboxyvinyl)-3-phosphoshikimate. Phosphoenolpyruvate + Shikimate 3-phosphate <=> Orthophosphate + 5-O-(1-Carboxyvinyl)-3-phosphoshikimate (R03460, EC 2.5.1.19). Catalysed by 3-phosphoshikimate 1-carboxyvinyltransferase: aroA (SAUSA300_1355).
7. 5-O-(1-Carboxyvinyl)-3-phosphoshikimate => Chorismate. 5-O-(1-Carboxyvinyl)-3-phosphoshikimate <=> Chorismate + Orthophosphate (R01714, EC 4.2.3.5). Catalysed by chorismate synthase: aroC (SAUSA300_1357).

Tryptophan biosynthesis, chorismate => tryptophan (module M00023, complete in this genome):
1. Chorismate => Anthranilate. Chorismate + Ammonia <=> Anthranilate + Pyruvate + H2O (R00985, EC 4.1.3.27). Catalysed by anthranilate synthase component I: trpE (SAUSA300_1262); anthranilate synthase component II: trpG (SAUSA300_1263). Alternatively: Chorismate + L-Glutamine <=> Anthranilate + Pyruvate + L-Glutamate (R00986, EC 4.1.3.27). Catalysed by anthranilate synthase component I: trpE; anthranilate synthase component II: trpG.
2. Anthranilate <=> N-(5-Phospho-D-ribosyl)anthranilate. N-(5-Phospho-D-ribosyl)anthranilate + Diphosphate <=> Anthranilate + 5-Phospho-alpha-D-ribose 1-diphosphate (R01073, EC 2.4.2.18). Catalysed by anthranilate phosphoribosyltransferase: trpD (SAUSA300_1264).
3. N-(5-Phospho-D-ribosyl)anthranilate <=> 1-(2-Carboxyphenylamino)-1-deoxy-D-ribulose 5-phosphate (R03509, EC 5.3.1.24). Catalysed by phosphoribosylanthranilate isomerase: trpF (SAUSA300_1266).
4. 1-(2-Carboxyphenylamino)-1-deoxy-D-ribulose 5-phosphate <=> Indoleglycerol phosphate. 1-(2-Carboxyphenylamino)-1-deoxy-D-ribulose 5-phosphate <=> Indoleglycerol phosphate + CO2 + H2O (R03508, EC 4.1.1.48). Catalysed by indole-3-glycerol phosphate synthase: trpC (SAUSA300_1265).
5. Indoleglycerol phosphate <=> L-Tryptophan. L-Serine + Indoleglycerol phosphate <=> L-Tryptophan + D-Glyceraldehyde 3-phosphate + H2O (R02722, EC 4.2.1.20). Catalysed by tryptophan synthase alpha chain: trpA (SAUSA300_1268); tryptophan synthase beta chain: trpB (SAUSA300_1267).

Phenylalanine biosynthesis, chorismate => phenylpyruvate => phenylalanine (module M00024, partly present):
1. Chorismate <=> Prephenate (R01715, EC 5.4.99.5). Catalysed by chorismate mutase: SAUSA300_1599; 3-deoxy-7-phosphoheptulonate synthase / chorismate mutase: SAUSA300_1683.
2. Prephenate => Phenylpyruvate. Prephenate <=> Phenylpyruvate + H2O + CO2 (R01373, EC 4.2.1.51). Catalysed by prephenate dehydratase: pheA (SAUSA300_1896).
3. Phenylpyruvate <=> L-Phenylalanine. L-Phenylalanine + 2-Oxoglutarate <=> Phenylpyruvate + L-Glutamate (R00694, EC 2.6.1.9). Catalysed by histidinol-phosphate aminotransferase: hisC (SAUSA300_0708), hisC (SAUSA300_2610).

Tyrosine biosynthesis, chorismate => HPP => tyrosine (module M00025, partly present):
1. Chorismate <=> Prephenate. Reaction R01715 (SAUSA300_1599, SAUSA300_1683), as in step 1 of module M00024.
2. Prephenate <=> 3-(4-Hydroxyphenyl)pyruvate. Prephenate + NAD+ <=> 3-(4-Hydroxyphenyl)pyruvate + CO2 + NADH + H+ (R01728, EC 1.3.1.12). Catalysed by prephenate dehydrogenase: SAUSA300_1260.
3. 3-(4-Hydroxyphenyl)pyruvate <=> L-Tyrosine. L-Tyrosine + 2-Oxoglutarate <=> 3-(4-Hydroxyphenyl)pyruvate + L-Glutamate (R00734, EC 2.6.1.9). Catalysed by histidinol-phosphate aminotransferase: hisC.

Further reactions:
L-Arogenate => L-Phenylalanine. L-Arogenate <=> L-Phenylalanine + H2O + CO2 (R00691, EC 4.2.1.51). Catalysed by prephenate dehydratase: pheA.
Indoleglycerol phosphate <=> Indole. Indoleglycerol phosphate <=> Indole + D-Glyceraldehyde 3-phosphate (R02340, EC 4.2.1.20). Catalysed by tryptophan synthase alpha chain: trpA; tryptophan synthase beta chain: trpB.
Indole => L-Tryptophan. L-Serine + Indole <=> L-Tryptophan + H2O (R00674, EC 4.2.1.20). Catalysed by tryptophan synthase alpha chain: trpA; tryptophan synthase beta chain: trpB.

Modules complete in this genome:
Shikimate pathway, phosphoenolpyruvate + erythrose-4P => chorismate (M00022)
Tryptophan biosynthesis, chorismate => tryptophan (M00023)
